bg11-EX_photon_e478.046-control_2h_30Context_Model (extrevaro/e-merlin): genome-scale metabolic model of an organism or community that the file does not name
File bg11-EX_photon_e478.046-control_2h_30Context_Model.xml in the GitHub repository extrevaro/e-merlin.

The model has 671 reactions, 795 metabolites and 624 genes. Metabolites by compartment: cytosol 680, periplasm 56, extracellular space 49, thylakoid lumen 10.
The model file names no subsystems; reactions are grouped by the subsystem or pathway that their identifiers have in BiGG, VMH, KEGG or MetaCyc, so a group may be only a fragment of its pathway.

Subsystems (reactions, genes):
- Cell Envelope Biosynthesis: 69, 31
- Cofactor and Prosthetic Group Biosynthesis: 68, 69
- Nucleotide Salvage Pathway: 36, 25
- Fatty acid biosynthesis: 30, 9
- Arginine and proline metabolism: 26, 23
- Glycerophospholipid metabolism: 25, 7
- Galactolipids metabolism: 23, 2
- Purine and Pyrimidine Biosynthesis: 20, 20
- Exchange and demand reactions: 19, 0
- Tyrosine, Tryptophan, and Phenylalanine Metabolism: 19, 21
- Glycolysis / Gluconeogenesis: 18, 28
- Transport, Outer Membrane Porin: 18, 5
- Valine, leucine, and isoleucine metabolism: 17, 13
- Porphyrin and chlorophyll metabolism: 17, 17
- Inorganic Ion Transport and Metabolism: 14, 48
- Alternate Carbon Metabolism: 13, 16
- Carotenoid biosynthesis: 13, 7
- Threonine and Lysine Metabolism: 12, 12
- Pentose phosphate pathway: 12, 13
- Transport, Inner Membrane: 12, 22
- tRNA charging: 10, 11
- Histidine metabolism: 10, 12
- Folate Metabolism: 10, 10
- Sulfolipid Biosynthesis: 10, 2
- Ubiquinone and other pterpenoids biosynthesis: 7, 5
- Oxidative Phosphorylation: 7, 18
- Citric Acid Cycle: 6, 7
- Membrane Lipid Metabolism: 6, 9
- Transport: 6, 25
- Photosynthesis: 5, 74
- Cysteine Metabolism: 5, 6
- Methionine Metabolism: 5, 3
- Glutamate metabolism: 5, 7
- Lipopolysaccharide Biosynthesis / Recycling: 5, 5
- Alanine and Aspartate Metabolism: 4, 5
- Pyruvate metabolism: 4, 4
- Nitrogen metabolism: 4, 4
- Vitamins and Cofactor Biosynthesis: 4, 2
- Glycine and Serine Metabolism: 4, 4
- Riboflavin metabolism: 3, 3
- Terpenoid backbone biosynthesis: 3, 2
- Glyoxylate Metabolism: 3, 6
- Fructose and mannose metabolism: 3, 5
- Anaplerotic Reactions: 3, 3
- Peptidoglycan biosynthesis: 3, 4
- Tyrosine metabolism: 2, 2
- Amino Acid Metabolism: 2, 2
- Heme Degradation: 2, 3
- cyanophycin metabolism: 2, 2
- PHB byosynthesis: 2, 3
- Central Metabolism: 2, 3
- Starch and sucrose metabolism: 2, 2
- Nucleotides: 2, 2
- Cofactor biosynthesis: Vitamin B12: 2, 4
- Polyprenyl Metabolism: 2, 1
- Transport: Thylakoid Membrane: 2, 1
- Steroid biosynthesis: 2, 1
- ROS Detoxification: 1, 1
- Cofactor and Prosthetic Group Biosynthesis, Porphyrin and Chlorophyll Metabolism: 1, 2
- Nucleotide Metabolism: 1, 1
- IMP Biosynthesis: 1, 2
- Folate biosynthesis: 1, 1
- Cholesterol metabolism: 1, 1
- Butanoate metabolism: 1, 2
- Inositol phosphate metabolism: 1, 2
- NAD Metabolism: 1, 1
- Purine metabolism: 1, 1
- Gluconeogenesis: 1, 1
- Aminosugar metabolism: 1, 1
- Tetrahydrobiopterin: 1, 1
- Carbon fixation: 1, 2
- Pyrimidine metabolism: 1, 2
- Sulfur Cysteine and methionine metabolism: 1, 1
- Terpenoid Biosynthesis: 1, 1
- UREA CYCLE: 1, 7
- Phylloquinone biosynthesis: 1, 1
- Intracellular source/sink: 1, 0
- Biomass and maintenance functions: 1, 0
- Calvin cycle/Pentose phosphate pathway: 1, 1
- Glyoxylate and dicarboxylate metabolism: 1, 1
- Amino acid metabolism: Cysteine and Methionine metabolism: 1, 1
- Intracellular demand: 1, 0
- Sterol Metabolism: 1, 1
- Phenylalanine metabolism: 1, 1
- Urea cycle/amino group metabolism: 1, 1
- Reactions with no subsystem: 1, 2
- Vitamin B6 metabolism: 1, 1
- Pyridoxine Metabolism: 1, 1

Biomass reaction Autotrophic Biomass Ecuation: 48.7499 H2O [cytosol] + 53.4862 ATP C10H12N5O13P3 [cytosol] + 0.000335 Nicotinamide adenine dinucleotide phosphate - reduced [cytosol] + 0.00011167 Nicotinamide adenine dinucleotide phosphate [cytosol] + 0.23149 L-Aspartate [cytosol] + 4.4667e-05 Nicotinamide adenine dinucleotide - reduced [cytosol] + 0.0017867 Nicotinamide adenine dinucleotide [cytosol] + 0.03327 Putrescine [cytosol] + 0.13259 GTP C10H12N5O14P3 [cytosol] + 0.000279 Acetyl-CoA [cytosol] + 0.0034222 Beta-Carotene [cytosol] + 3.1267e-05 Malonyl CoA C24H33N7O19P3S [cytosol] + 0.0029056 Zeaxanthin [cytosol] + 0.0025182 Echinenone [cytosol] + 0.27871 L-Glutamate [cytosol] + 0.000223 S-Adenosyl-L-methionine [cytosol] + 0.0001675 Coenzyme A [cytosol] + 0.090279 L-Methionine [cytosol] + 0.000223 10-Formyltetrahydrofolate [cytosol] + 0.00022333 Riboflavin C17H20N4O6 [cytosol] + 0.00022333 5,6,7,8-Tetrahydrofolate [cytosol] + 0.01136 Ammonium [cytosol] + 0.39075 L-Alanine [cytosol] + 0.25602 L-Glutamine [cytosol] + 0.021191 Chlorophyll a [cytosol] + 0.000223 Adenosylcobalamin [cytosol] + 0.0030293 Co2+ [cytosol] + 0.0015338 Digalactosyl-diacylglycerol(n-C16 1) [cytosol] + 7.8137e-05 1,2-Diacyl-3-beta-D-galactosyl-sn-glycerol (n-C18 0) [cytosol] + 0.0003552 Digalactosyl-diacylglycerol(n-C18 0) [cytosol] + 0.00072349 1,2-Diacyl-3-beta-D-galactosyl-sn-glycerol (n-C18 1) [cytosol] + 0.00046418 Digalactosyl-diacylglycerol(n-C18 1) [cytosol] + 0.00072349 1,2-Diacyl-3-beta-D-galactosyl-sn-glycerol (n-C18 1) [cytosol] + 0.13735 UTP C9H11N2O15P3 [cytosol] + 0.00046418 Digalactosyl-diacylglycerol(n-C18 1) [cytosol] + 0.1241 CTP C9H12N3O14P3 [cytosol] + 0.0096572 1,2-Diacyl-3-beta-D-galactosyl-sn-glycerol (n-C18 2) [cytosol] + 0.0053017 Digalactosyl-diacylglycerol(n-C18 2) [cytosol] + 0.014397 1,2-Diacyl-3-beta-D-galactosyl-sn-glycerol (n-C18 3) [cytosol] + 0.011532 Digalactosyl-diacylglycerol(n-C18 3) [cytosol] + 7.2349e-05 1,2-Diacyl-3-beta-D-galactosyl-sn-glycerol (n-C18 3) [cytosol] + 0.00015136 Digalactosyl-diacylglycerol(n-C18 3) [cytosol] + 0.00043409 1,2-Diacyl-3-beta-D-galactosyl-sn-glycerol (n-C18 4) [cytosol] + 0.000223 Chorismate [cytosol] + 0.00062563 Digalactosyl-diacylglycerol(n-C18 4) [cytosol] + 0.045834 L-Cysteine [cytosol] + 0.23195 L-Arginine [cytosol] + 0.1926 L-Lysine [cytosol] + 0.18658 L-Asparagine [cytosol] + 0.33982 Glycine [cytosol] + 0.0002233 5,10-Methylenetetrahydrofolate [cytosol] + 0.21031 Glycogen C6H10O5 [cytosol] + 0.024022 DCTP C9H12N3O13P3 [cytosol] + 0.030329 1,2-Diacyl-3-beta-D-galactosyl-sn-glycerol (n-C16) [cytosol] + 0.020767 Digalactosyl-diacylglycerol(n-C16) [cytosol] + 0.0017653 1,2-Diacyl-3-beta-D-galactosyl-sn-glycerol (n-C16 1) [cytosol] + 0.000223 Reduced glutathione [cytosol] + 0.0075733 Magnesium [cytosol] + 0.006816 Fe2+ [cytosol] + 0.00022333 Protoheme C34H30FeN4O4 [cytosol] + 0.000223 Heme O C49H56FeN4O5 [cytosol] + 0.0002233 Flavin adenine dinucleotide oxidized [cytosol] + 0.000223 Heme A C49H55FeN4O6 [cytosol] + 0.085649 L-Histidine [cytosol] + 0.024092 DGTP C10H12N5O13P3 [cytosol] + 0.026402 DTTP C10H13N2O14P3 [cytosol] + 0.026311 DATP C10H12N5O12P3 [cytosol] + 0.0016142 Gamma-Carotene [cytosol] + 0.28889 L-Isoleucine [cytosol] + 0.23611 L-Proline [cytosol] + 0.26713 L-Serine [cytosol] + 0.52501 L-Leucine [cytosol] + 0.025228 Peptidoglycan subunit of Synechocystis sp. PCC8603 [periplasm] + 0.025228 Lipid A Disaccharide [cytosol] + 5.353e-05 Undecaprenyl diphosphate [cytosol] + 0.0079965 Phosphatidylglycerol (dihexadecanoyl, n-C16:0) [cytosol] + 0.000223 5-Methyltetrahydrofolate [cytosol] + 0.00013632 Phosphatidylglycerol (dihexadec-9-enoyl, n-C16:1) [cytosol] + 0.00027416 Phosphatidylglycerol (dioctadecanoyl, n-C18:0) [cytosol] + 0.00051025 Phosphatidylglycerol (dioctadec-11-enoyl, n-C18:1) [cytosol] + 0.00051025 Phosphatidylglycerol (dioctadec-9-enoyl, n-C18 1) [cytosol] + 0.0051823 Phosphatidylglycerol (dioctadec-9-12-dienoyl, n-C18 2) [cytosol] + 1e-06 Phosphatidylglycerol (dioctadec-6-9-12-trienoyl, n-C18 3) [cytosol] + 0.0012947 Phosphatidylglycerol (dioctadec-9-12-15-trienoyl, n-C18 3) [cytosol] + 0.003787 Sulfate [cytosol] + 1e-06 Phosphatidylglycerol (dioctadec-6-9-12-15-tetraenoyl, n-C18 4) [cytosol] + 0.18473 L-Phenylalanine [cytosol] + 0.31019 L-Valine [cytosol] + 0.0067443 Spermidine [cytosol] + 0.0016444 Phylloquinone [cytosol] + 0.023887 Sulfoquinovosyldiacylglycerol (n-C16 0) [cytosol] + 0.0027596 Sulfoquinovosyldiacylglycerol (n-C16 1) [cytosol] + 0.00025246 Sulfoquinovosyldiacylglycerol (n-C18 3) [cytosol] + 0.00052434 Sulfoquinovosyldiacylglycerol (n-C18 0) [cytosol] + 0.0030684 Sulfoquinovosyldiacylglycerol (n-C18 1) [cytosol] + 0.0030684 Sulfoquinovosyldiacylglycerol (n-C18 1) [cytosol] + 0.0081564 Sulfoquinovosyldiacylglycerol (n-C18 2) [cytosol] + 0.00034956 Sulfoquinovosyldiacylglycerol (n-C18 3) [cytosol] + 1e-06 Sulfoquinovosyldiacylglycerol (n-C18 4) [cytosol] + 0.003787 Sodium [cytosol] + 9.8267e-05 Succinyl-CoA [cytosol] + 0.25278 L-Threonine [cytosol] + 0.13426 L-Tyrosine [cytosol] + 1.4478e-05 Gamma-Tocopherol [cytosol] + 0.00026324 Alpha-Tocopherol [cytosol] + 0.00022376 Delta-Tocopherol [cytosol] + 1.4478e-05 Beta-Tocopherol [cytosol] + 0.1692 Potassium [cytosol] + 0.071297 L-Tryptophan [cytosol] + 0.0030293 Molybdate [cytosol] + 0.006816 Iron (Fe3+) [cytosol] + 0.003029 Manganese [cytosol] + 0.003008 Copper [cytosol] + 0.003008 Zinc [cytosol] + 0.004512 Calcium [cytosol] => 53.35 ADP C10H12N5O10P2 [cytosol] + 53.35 H+ [cytosol] + 0.63107 Diphosphate [cytosol] + 53.3462 Phosphate [cytosol]